One subsystem of Lactobacillus rhamnosus strain Lr140 (Tjmoutinho/Lactobacillus), a genome-scale metabolic model of Lacticaseibacillus rhamnosus: 3 reactions and 7 genes.
The model file names no subsystems; reactions are grouped by the subsystem or pathway that their identifiers have in BiGG, VMH, KEGG or MetaCyc, so a group may be only a fragment of its pathway.

1. glycerol:NAD+ 2-oxidoreductase, EC 1.1.1.6
   NAD + Glycerol <=> NADH + H+ + Glycerone  (cytosol)
   Genes: 47715__SBML_DOT\SBML_DOT__peg_._1503 or 47715__SBML_DOT\SBML_DOT__peg_._1503

2. ATP:glycerol 3-phosphotransferase, EC 2.7.1.30
   ATP + Glycerol <=> ADP + H+ + Glycerol-3-phosphate  (cytosol)
   Genes: 47715__SBML_DOT\SBML_DOT__peg_._20 or 47715__SBML_DOT\SBML_DOT__peg_._3274 or 47715__SBML_DOT\SBML_DOT__peg_._822

3. Glycerol:NAD+ oxidoreductase, EC 1.1.1.-, 1.1.1.1, 1.1.1.21
   NAD + Glycerol <=> NADH + H+ + D-Glyceraldehyde  (cytosol)
   Genes: 47715__SBML_DOT\SBML_DOT__peg_._250 or 47715__SBML_DOT\SBML_DOT__peg_._2570 or 47715__SBML_DOT\SBML_DOT__peg_._3618

Subsystem: Glycerolipid metabolism